Carbon metabolism - Mixta intestinalis
KEGG pathway mint01200
Organism: Mixta intestinalis (Prokaryotes > Bacteria > Enterobacteria > Mixta)
Genes are placed on KEGG's reference pathway by orthology. The organism may not use every step.
Class: Pathway map

Carbon metabolism is the most basic aspect of life. This map presents an overall view of central carbon metabolism, where the number of carbons is shown for each compound denoted by a circle, excluding a cofactor (CoA, CoM, THF, or THMPT) that is replaced by an asterisk. The map contains carbon utilization pathways of glycolysis (map00010), pentose phosphate pathway (map00030), and citrate cycle (map00020), and six known carbon fixation pathways (map00710 and map00720) as well as some pathways of methane metabolism (map00680). The six carbon fixation pathways are: (1) reductive pentose phosphate cycle (Calvin cycle) in plants and cyanobacteria that perform oxygenic photosynthesis, (2) reductive citrate cycle in photosynthetic green sulfur bacteria and some chemolithoautotrophs, (3) 3-hydroxypropionate bi-cycle in photosynthetic green nonsulfur bacteria, two variants of 4-hydroxybutyrate pathways in Crenarchaeota called (4) hydroxypropionate-hydroxybutyrate cycle and (5) dicarboxylate-hydroxybutyrate cycle, and (6) reductive acetyl-CoA pathway in methanogenic bacteria.

Pentose phosphate pathway (Pentose phosphate cycle) (module M00004, complete in this genome)
Step 1: beta-D-Glucose 6-phosphate => D-Glucono-1,5-lactone 6-phosphate. beta-D-Glucose 6-phosphate + NADP+ <=> D-Glucono-1,5-lactone 6-phosphate + NADPH + H+ (R02736, EC 1.1.1.363, 1.1.1.49). Catalysed by glucose-6-phosphate 1-dehydrogenase: zwf (C7M51_01626). Alternatively: beta-D-Glucose 6-phosphate + NAD+ <=> D-Glucono-1,5-lactone 6-phosphate + NADH + H+ (R10907, EC 1.1.1.363). Catalysed by glucose-6-phosphate 1-dehydrogenase: zwf.
Step 2: D-Glucono-1,5-lactone 6-phosphate => 6-Phospho-D-gluconate. D-Glucono-1,5-lactone 6-phosphate + H2O <=> 6-Phospho-D-gluconate (R02035, EC 3.1.1.31). Catalysed by 6-phosphogluconolactonase: pgl_1 (C7M51_00608), pgl_2 (C7M51_02842).
Step 3: 6-Phospho-D-gluconate => D-Ribulose 5-phosphate. 6-Phospho-D-gluconate + NADP+ <=> D-Ribulose 5-phosphate + CO2 + NADPH + H+ (R01528, EC 1.1.1.44). Catalysed by 6-phosphogluconate dehydrogenase: gnd (C7M51_01870). Alternatively: 6-Phospho-D-gluconate + NAD+ <=> D-Ribulose 5-phosphate + CO2 + NADH + H+ (R10221, EC 1.1.1.343). Catalysed by 6-phosphogluconate dehydrogenase: gnd.
Step 4: D-Ribulose 5-phosphate <=> D-Xylulose 5-phosphate (R01529, EC 5.1.3.1). Catalysed by ribulose-phosphate 3-epimerase: rpe (C7M51_03863).
Step 5: From the product of step 3: D-Ribulose 5-phosphate <=> D-Ribose 5-phosphate. D-Ribose 5-phosphate <=> D-Ribulose 5-phosphate (R01056, EC 5.3.1.6). Catalysed by ribose 5-phosphate isomerase A: rpiA (C7M51_02629).
Step 6: D-Ribose 5-phosphate + D-Xylulose 5-phosphate <=> Sedoheptulose 7-phosphate + D-Glyceraldehyde 3-phosphate. Sedoheptulose 7-phosphate + D-Glyceraldehyde 3-phosphate <=> D-Ribose 5-phosphate + D-Xylulose 5-phosphate (R01641, EC 2.2.1.1). Catalysed by transketolase: dxs_2 (C7M51_01915), fas2 (C7M51_01916), tkt (C7M51_02057), dxs_3 (C7M51_02058), tktB (C7M51_02280), tktA (C7M51_02638).
Step 7: Sedoheptulose 7-phosphate + D-Glyceraldehyde 3-phosphate <=> D-Erythrose 4-phosphate + D-Fructose 6-phosphate (R08575, EC 2.2.1.2). Catalysed by transaldolase: tal (C7M51_02279), talB (C7M51_04318).
Step 8: D-Erythrose 4-phosphate + D-Xylulose 5-phosphate <=> D-Fructose 6-phosphate + D-Glyceraldehyde 3-phosphate. D-Fructose 6-phosphate + D-Glyceraldehyde 3-phosphate <=> D-Erythrose 4-phosphate + D-Xylulose 5-phosphate (R01067, EC 2.2.1.1). Catalysed by transketolase: dxs_2, fas2, tkt, dxs_3, tktB, tktA.
Step 9: D-Fructose 6-phosphate <=> alpha-D-Glucose 6-phosphate. alpha-D-Glucose 6-phosphate <=> D-Fructose 6-phosphate (R13199, EC 5.3.1.9). Catalysed by glucose-6-phosphate isomerase: pgi (C7M51_03101).
Step 10: alpha-D-Glucose 6-phosphate <=> beta-D-Glucose 6-phosphate (R02739, EC 5.3.1.9). Catalysed by glucose-6-phosphate isomerase: pgi.

Glycolysis (Embden-Meyerhof pathway), glucose => pyruvate (module M00001, complete in this genome)
Step 1: alpha-D-Glucose => alpha-D-Glucose 6-phosphate. ATP + alpha-D-Glucose <=> ADP + alpha-D-Glucose 6-phosphate (R01786, EC 2.7.1.2). Catalysed by glucokinase: glk (C7M51_02236).
Step 2: alpha-D-Glucose 6-phosphate <=> D-Fructose 6-phosphate. Reaction R13199 (pgi), as in step 9 of module M00004.
Step 3: D-Fructose 6-phosphate => D-Fructose 1,6-bisphosphate. ATP + D-Fructose 6-phosphate <=> ADP + D-Fructose 1,6-bisphosphate (R00756, EC 2.7.1.11). Catalysed by 6-phosphofructokinase 1: pfkA (C7M51_03285).
Step 4: D-Fructose 1,6-bisphosphate <=> Glycerone phosphate + D-Glyceraldehyde 3-phosphate (R01068, EC 4.1.2.13). Catalysed by fructose-bisphosphate aldolase, class II: fbaA (C7M51_02634); fructose-bisphosphate aldolase, class I: lsrF_1 (C7M51_03606).
Step 5: Glycerone phosphate <=> D-Glyceraldehyde 3-phosphate. D-Glyceraldehyde 3-phosphate <=> Glycerone phosphate (R01015, EC 5.3.1.1). Catalysed by triosephosphate isomerase (TIM): tpiA (C7M51_03282).
Step 6: D-Glyceraldehyde 3-phosphate <=> 3-Phospho-D-glyceroyl phosphate. D-Glyceraldehyde 3-phosphate + Orthophosphate + NAD+ <=> 3-Phospho-D-glyceroyl phosphate + NADH + H+ (R01061, EC 1.2.1.12). Catalysed by glyceraldehyde 3-phosphate dehydrogenase (phosphorylating): gapA (C7M51_01483).
Step 7: 3-Phospho-D-glyceroyl phosphate <=> 3-Phospho-D-glycerate. ATP + 3-Phospho-D-glycerate <=> ADP + 3-Phospho-D-glyceroyl phosphate (R01512, EC 2.7.2.3). Catalysed by phosphoglycerate kinase: pgk (C7M51_02635).
Step 8: 3-Phospho-D-glycerate <=> 2-Phospho-D-glycerate. 2-Phospho-D-glycerate <=> 3-Phospho-D-glycerate (R01518, EC 5.4.2.11). Catalysed by 2,3-bisphosphoglycerate-dependent phosphoglycerate mutase: gpmA (C7M51_00597); 2,3-bisphosphoglycerate-dependent phosphoglycerate mutase: pspB_2 (C7M51_04307).
Step 9: 2-Phospho-D-glycerate <=> Phosphoenolpyruvate. 2-Phospho-D-glycerate <=> Phosphoenolpyruvate + H2O (R00658, EC 4.2.1.11). Catalysed by enolase 1/2/3: eno (C7M51_02541).
Step 10: Phosphoenolpyruvate => Pyruvate. ATP + Pyruvate <=> ADP + Phosphoenolpyruvate (R00200, EC 2.7.1.40). Catalysed by pyruvate kinase: pykF (C7M51_01171), pykA (C7M51_01628).

Citrate cycle (TCA cycle, Krebs cycle) (module M00009, complete in this genome)
Step 1: Acetyl-CoA + Oxaloacetate <=> Citrate. Citrate + CoA <=> Acetyl-CoA + H2O + Oxaloacetate (R00351, EC 2.3.3.1). Catalysed by citrate synthase: gltA (C7M51_00564).
Step 2: Citrate => Isocitrate. Citrate <=> cis-Aconitate + H2O (R01325, EC 4.2.1.3). Catalysed by aconitate hydratase: acnA (C7M51_01420); aconitate hydratase 2 / 2-methylisocitrate dehydratase: acnB_1 (C7M51_00073), acnB_2 (C7M51_04148). Then: Isocitrate <=> cis-Aconitate + H2O (R01900, EC 4.2.1.3). Catalysed by aconitate hydratase: acnA; aconitate hydratase 2 / 2-methylisocitrate dehydratase: acnB_1, acnB_2. Alternatively: Citrate <=> Isocitrate (R01324, EC 4.2.1.3). Catalysed by aconitate hydratase: acnA; aconitate hydratase 2 / 2-methylisocitrate dehydratase: acnB_1, acnB_2.
Step 3: Isocitrate => 2-Oxoglutarate. Isocitrate + NADP+ <=> Oxalosuccinate + NADPH + H+ (R01899, EC 1.1.1.42). Catalysed by isocitrate dehydrogenase: icd_1 (C7M51_00951). Then: Oxalosuccinate <=> 2-Oxoglutarate + CO2 (R00268, EC 1.1.1.42). Catalysed by isocitrate dehydrogenase: icd_1. Alternatively: Isocitrate + NADP+ <=> 2-Oxoglutarate + CO2 + NADPH + H+ (R00267, EC 1.1.1.42). Catalysed by isocitrate dehydrogenase: icd_1.
Step 4: 2-Oxoglutarate + Enzyme N6-(lipoyl)lysine => [Dihydrolipoyllysine-residue succinyltransferase] S-succinyldihydrolipoyllysine. 2-Oxoglutarate + Thiamin diphosphate <=> 3-Carboxy-1-hydroxypropyl-ThPP + CO2 (R00621, EC 1.2.4.2). Catalysed by 2-oxoglutarate dehydrogenase E1 component: sucA (C7M51_00569). Then: 3-Carboxy-1-hydroxypropyl-ThPP + Enzyme N6-(lipoyl)lysine <=> [Dihydrolipoyllysine-residue succinyltransferase] S-succinyldihydrolipoyllysine + Thiamin diphosphate (R03316, EC 1.2.4.2). Catalysed by 2-oxoglutarate dehydrogenase E1 component: sucA. Alternatively: 2-Oxoglutarate + Enzyme N6-(lipoyl)lysine <=> [Dihydrolipoyllysine-residue succinyltransferase] S-succinyldihydrolipoyllysine + CO2 (R01700, EC 1.2.4.2). Catalysed by 2-oxoglutarate dehydrogenase E1 component: sucA.
Step 5: [Dihydrolipoyllysine-residue succinyltransferase] S-succinyldihydrolipoyllysine => Succinyl-CoA + Enzyme N6-(dihydrolipoyl)lysine. Succinyl-CoA + Enzyme N6-(dihydrolipoyl)lysine <=> CoA + [Dihydrolipoyllysine-residue succinyltransferase] S-succinyldihydrolipoyllysine (R02570, EC 2.3.1.61). Catalysed by 2-oxoglutarate dehydrogenase E2 component (dihydrolipoamide succinyltransferase): sucB (C7M51_00570).
Step 6: Enzyme N6-(dihydrolipoyl)lysine => Enzyme N6-(lipoyl)lysine. Enzyme N6-(dihydrolipoyl)lysine + NAD+ <=> Enzyme N6-(lipoyl)lysine + NADH + H+ (R07618, EC 1.8.1.4). Catalysed by dihydrolipoyl dehydrogenase: lpdA (C7M51_00052).
Step 7: Succinyl-CoA <=> Succinate. ATP + Succinate + CoA <=> ADP + Orthophosphate + Succinyl-CoA (R00405, EC 6.2.1.5). Catalysed by succinyl-CoA synthetase alpha subunit: sucD (C7M51_00572); succinyl-CoA synthetase beta subunit: sucC (C7M51_00571).
Step 8: Succinate <=> Fumarate. Quinone + Succinate <=> Hydroquinone + Fumarate (R02164, EC 1.3.5.1). Catalysed by succinate dehydrogenase flavoprotein subunit: sdhA (C7M51_00567); succinate dehydrogenase iron-sulfur subunit: sdhB (C7M51_00568); succinate dehydrogenase cytochrome b subunit: sdhC (C7M51_00565); succinate dehydrogenase membrane anchor subunit: sdhD (C7M51_00566); succinate dehydrogenase flavoprotein subunit: frdA (C7M51_02906); succinate dehydrogenase iron-sulfur subunit: frdB (C7M51_02907); succinate dehydrogenase subunit C: frdC (C7M51_02908); succinate dehydrogenase subunit D: frdD (C7M51_02909).
Step 9: Fumarate <=> (S)-Malate. (S)-Malate <=> Fumarate + H2O (R01082, EC 4.2.1.2). Catalysed by fumarate hydratase, class II: fumC (C7M51_01222).
Step 10: (S)-Malate => Oxaloacetate. (S)-Malate + NAD+ <=> Oxaloacetate + NADH + H+ (R00342, EC 1.1.1.37). Catalysed by malate dehydrogenase: mdh_2 (C7M51_03993). Alternatively: (S)-Malate + Quinone <=> Oxaloacetate + Hydroquinone (R00361, EC 1.1.5.4). Catalysed by malate dehydrogenase (quinone): mqo_1 (C7M51_01031), mqo_2 (C7M51_03695).

Glycine cleavage system (module M00621, complete in this genome)
Step 1: Glycine + Lipoylprotein <=> [Protein]-S8-aminomethyldihydrolipoyllysine + CO2 (R03425, EC 1.4.4.2). Catalysed by glycine cleavage system P protein (glycine dehydrogenase): gcvP_1 (C7M51_01758), gcvP_2 (C7M51_02617).
Step 2: [Protein]-S8-aminomethyldihydrolipoyllysine + Tetrahydrofolate <=> Dihydrolipoylprotein + 5,10-Methylenetetrahydrofolate + Ammonia (R04125, EC 2.1.2.10). Catalysed by glycine cleavage system T protein (aminomethyltransferase): gcvT_2 (C7M51_01756), gcvT_3 (C7M51_02619).
Step 3: Dihydrolipoylprotein => Lipoylprotein. Dihydrolipoylprotein + NAD+ <=> Lipoylprotein + NADH + H+ (R03815, EC 1.8.1.4). Catalysed by dihydrolipoyl dehydrogenase: lpdA.
Step 4: From the substrate of step 2: Glycine + Tetrahydrofolate => Ammonia + 5,10-Methylenetetrahydrofolate. Glycine + Tetrahydrofolate + NAD+ <=> 5,10-Methylenetetrahydrofolate + Ammonia + CO2 + NADH + H+ (R01221, EC 1.4.1.27). Catalysed by glycine cleavage system P protein (glycine dehydrogenase): gcvP_1, gcvP_2; dihydrolipoyl dehydrogenase: lpdA; glycine cleavage system T protein (aminomethyltransferase): gcvT_2, gcvT_3; glycine cleavage system H protein: gcvH_1 (C7M51_01757), gcvH_2 (C7M51_02618).

Serine biosynthesis, glycerate-3P => serine (module M00020, complete in this genome)
Step 1: 3-Phospho-D-glycerate => 3-Phosphonooxypyruvate. 3-Phospho-D-glycerate + NAD+ <=> 3-Phosphonooxypyruvate + NADH + H+ (R01513, EC 1.1.1.95). Catalysed by D-3-phosphoglycerate dehydrogenase / 2-oxoglutarate reductase: serA (C7M51_02628), C7M51_03012.
Step 2: 3-Phosphonooxypyruvate => O-Phospho-L-serine. O-Phospho-L-serine + 2-Oxoglutarate <=> 3-Phosphonooxypyruvate + L-Glutamate (R04173, EC 2.6.1.52). Catalysed by phosphoserine aminotransferase: serC (C7M51_00745).
Step 3: O-Phospho-L-serine => L-Serine. O-Phospho-L-serine + H2O <=> L-Serine + Orthophosphate (R00582, EC 3.1.3.3). Catalysed by phosphoserine phosphatase: serB (C7M51_04296).

Pyruvate oxidation, pyruvate => acetyl-CoA (module M00307, complete in this genome)
Step 1: Pyruvate + Thiamin diphosphate => 2-(alpha-Hydroxyethyl)thiamine diphosphate. Pyruvate + Thiamin diphosphate <=> 2-(alpha-Hydroxyethyl)thiamine diphosphate + CO2 (R00014, EC 1.2.4.1). Catalysed by pyruvate dehydrogenase E1 component: aceE (C7M51_00050).
Step 2: 2-(alpha-Hydroxyethyl)thiamine diphosphate + Enzyme N6-(lipoyl)lysine <=> [Dihydrolipoyllysine-residue acetyltransferase] S-acetyldihydrolipoyllysine + Thiamin diphosphate (R03270, EC 1.2.4.1). Catalysed by pyruvate dehydrogenase E1 component: aceE.
Step 3: [Dihydrolipoyllysine-residue acetyltransferase] S-acetyldihydrolipoyllysine => Acetyl-CoA + Enzyme N6-(dihydrolipoyl)lysine. Acetyl-CoA + Enzyme N6-(dihydrolipoyl)lysine <=> CoA + [Dihydrolipoyllysine-residue acetyltransferase] S-acetyldihydrolipoyllysine (R02569, EC 2.3.1.12). Catalysed by pyruvate dehydrogenase E2 component (dihydrolipoyllysine-residue acetyltransferase): aceF (C7M51_00051).
- Alternative to steps 1-3: Pyruvate => Acetyl-CoA. Pyruvate + CoA + NAD+ <=> Acetyl-CoA + CO2 + NADH + H+ (R00209, EC 1.2.1.104). Catalysed by pyruvate dehydrogenase E1 component: aceE; dihydrolipoyl dehydrogenase: lpdA; pyruvate dehydrogenase E2 component (dihydrolipoyllysine-residue acetyltransferase): aceF. Alternatively: 2 Reduced ferredoxin + Acetyl-CoA + CO2 + 2 H+ <=> 2 Oxidized ferredoxin + Pyruvate + CoA (R01196, EC 1.2.7.1). Catalysed by pyruvate-ferredoxin/flavodoxin oxidoreductase: nifJ (C7M51_00274). Alternatively: Pyruvate + CoA + Oxidized flavodoxin <=> Acetyl-CoA + CO2 + Reduced flavodoxin (R10866, EC 1.2.8.1). Catalysed by pyruvate-ferredoxin/flavodoxin oxidoreductase: nifJ.
Step 4: Enzyme N6-(dihydrolipoyl)lysine => Enzyme N6-(lipoyl)lysine. Reaction R07618 (lpdA), as in step 6 of module M00009.

Cysteine biosynthesis, serine => cysteine (module M00021, complete in this genome)
Step 1: L-Serine => O-Acetyl-L-serine. L-Serine + Acetyl-CoA <=> O-Acetyl-L-serine + CoA (R00586, EC 2.3.1.30). Catalysed by serine O-acetyltransferase: cysE (C7M51_03372).
Step 2: O-Acetyl-L-serine + Hydrogen sulfide => L-Cysteine. O-Acetyl-L-serine + Hydrogen sulfide <=> L-Cysteine + Acetate (R00897, EC 2.5.1.47). Catalysed by cysteine synthase: sbnA (C7M51_00415), cysK (C7M51_02260).

Phosphate acetyltransferase-acetate kinase pathway, acetyl-CoA => acetate (module M00579, complete in this genome)
Step 1: Acetyl-CoA <=> Acetyl phosphate. Acetyl-CoA + Orthophosphate <=> CoA + Acetyl phosphate (R00230, EC 2.3.1.8). Catalysed by phosphate acetyltransferase: pta (C7M51_02112); putative phosphotransacetylase: pduL (C7M51_00176).
Step 2: Acetyl phosphate <=> Acetate. ATP + Acetate <=> ADP + Acetyl phosphate (R00315, EC 2.7.2.1). Catalysed by acetate kinase: ackA (C7M51_02111).

Reductive pentose phosphate cycle (Calvin cycle) (module M00165, partly present)
Step 1: CO2 + D-Ribulose 1,5-bisphosphate => 3-Phospho-D-glycerate. Reaction R00024. No gene is listed for this step.
Step 2: 3-Phospho-D-glycerate <=> 3-Phospho-D-glyceroyl phosphate. Reaction R01512 (pgk), as in step 7 of module M00001.
Step 3: 3-Phospho-D-glyceroyl phosphate <=> D-Glyceraldehyde 3-phosphate. Reaction R01061 (gapA), as in step 6 of module M00001.
Step 4: D-Glyceraldehyde 3-phosphate <=> Glycerone phosphate. Reaction R01015 (tpiA), as in step 5 of module M00001.
Step 5: D-Glyceraldehyde 3-phosphate + Glycerone phosphate <=> D-Fructose 1,6-bisphosphate. Reaction R01068 (fbaA, lsrF_1), as in step 4 of module M00001.
Step 6: D-Fructose 1,6-bisphosphate => D-Fructose 6-phosphate. D-Fructose 1,6-bisphosphate + H2O <=> D-Fructose 6-phosphate + Orthophosphate (R00762, EC 3.1.3.11). Catalysed by fructose-1,6-bisphosphatase II: glpX (C7M51_03277); fructose-1,6-bisphosphatase I: fbp (C7M51_02855).
Step 7: D-Fructose 6-phosphate + D-Glyceraldehyde 3-phosphate <=> D-Erythrose 4-phosphate + D-Xylulose 5-phosphate. Reaction R01067 (dxs_2, fas2, tkt, dxs_3, tktB, tktA), as in step 8 of module M00004.
Step 8: D-Erythrose 4-phosphate + Glycerone phosphate => Sedoheptulose 1,7-bisphosphate. Sedoheptulose 1,7-bisphosphate <=> Glycerone phosphate + D-Erythrose 4-phosphate (R01829, EC 4.1.2.13). Catalysed by fructose-bisphosphate aldolase, class II: fbaA; fructose-bisphosphate aldolase, class I: lsrF_1.
Step 9: From the product of step 7: D-Erythrose 4-phosphate + D-Fructose 6-phosphate <=> Sedoheptulose 7-phosphate + D-Glyceraldehyde 3-phosphate. Reaction R08575 (tal, talB), as in step 7 of module M00004.
Step 10: From the product of step 8: Sedoheptulose 1,7-bisphosphate => Sedoheptulose 7-phosphate. Reaction R01845. No gene is listed for this step.
Step 11: Sedoheptulose 7-phosphate + D-Glyceraldehyde 3-phosphate <=> D-Ribose 5-phosphate + D-Xylulose 5-phosphate. Reaction R01641 (dxs_2, fas2, tkt, dxs_3, tktB, tktA), as in step 6 of module M00004.
Step 12: D-Ribose 5-phosphate <=> D-Ribulose 5-phosphate. Reaction R01056 (rpiA), as in step 5 of module M00004.
Step 13: From the product of step 11: D-Xylulose 5-phosphate <=> D-Ribulose 5-phosphate. Reaction R01529 (rpe), as in step 4 of module M00004.
Step 14: D-Ribulose 5-phosphate => D-Ribulose 1,5-bisphosphate. Reaction R01523. No gene is listed for this step.

Reductive citrate cycle (Arnon-Buchanan cycle) (module M00173, partly present)
Step 1: Acetyl-CoA <=> Pyruvate. Reaction R01196 (nifJ), as in the alternative to steps 1-3 of module M00307. Alternatively: Reaction R10866 (nifJ), as in the alternative to steps 1-3 of module M00307.
Step 2: Pyruvate => Phosphoenolpyruvate. ATP + Pyruvate + H2O <=> AMP + Phosphoenolpyruvate + Orthophosphate (R00199, EC 2.7.9.2). Catalysed by pyruvate, water dikinase: ppsA (C7M51_01158).
Step 3: Phosphoenolpyruvate => Oxaloacetate. Orthophosphate + Oxaloacetate <=> H2O + Phosphoenolpyruvate + CO2 (R00345, EC 4.1.1.31). Catalysed by phosphoenolpyruvate carboxylase: ppc (C7M51_03257).
Step 4: Oxaloacetate <=> (S)-Malate. Reaction R00342 (mdh_2), as in step 10 of module M00009.
Step 5: (S)-Malate <=> Fumarate. Reaction R01082 (fumC), as in step 9 of module M00009.
Step 6: Fumarate <=> Succinate. Reaction R02164 (sdhA, sdhB, sdhC, sdhD, frdA, frdB, frdC, frdD), as in step 8 of module M00009.
Step 7: Succinate <=> Succinyl-CoA. Reaction R00405 (sucD, sucC), as in step 7 of module M00009.
Step 8: Succinyl-CoA <=> 2-Oxoglutarate. Reaction R01197. No gene is listed for this step.
Step 9: 2-Oxoglutarate <=> Isocitrate. Reaction R00267 (icd_1), as in step 3 of module M00009.
Step 10: Isocitrate => cis-Aconitate. Reaction R01900 (acnA, acnB_1, acnB_2), as in step 2 of module M00009.
Step 11: cis-Aconitate => Citrate. Reaction R01325 (acnA, acnB_1, acnB_2), as in step 2 of module M00009.
Step 12: Citrate => (3S)-Citryl-CoA. Reaction R01322. No gene is listed for this step.
Step 13: (3S)-Citryl-CoA => Oxaloacetate + Acetyl-CoA. Reaction R00354. No gene is listed for this step.

Semi-phosphorylative Entner-Doudoroff pathway, gluconate => glycerate-3P (module M00308, partly present)
Step 1: D-Gluconic acid => 2-Dehydro-3-deoxy-D-gluconate. Reaction R01538. No gene is listed for this step.
Step 2: 2-Dehydro-3-deoxy-D-gluconate => 2-Dehydro-3-deoxy-6-phospho-D-gluconate. ATP + 2-Dehydro-3-deoxy-D-gluconate <=> ADP + 2-Dehydro-3-deoxy-6-phospho-D-gluconate (R01541, EC 2.7.1.45). Catalysed by 2-dehydro-3-deoxygluconokinase: kdgK_1 (C7M51_03528), kdgK_2 (C7M51_03680).
Step 3: 2-Dehydro-3-deoxy-6-phospho-D-gluconate <=> D-Glyceraldehyde 3-phosphate + Pyruvate (R05605, EC 4.1.2.14). Catalysed by 2-dehydro-3-deoxyphosphogluconate aldolase / (4S)-4-hydroxy-2-oxoglutarate aldolase: eda (C7M51_01625).
Step 4: D-Glyceraldehyde 3-phosphate <=> 3-Phospho-D-glyceroyl phosphate. Reaction R01061 (gapA), as in step 6 of module M00001.
Step 5: 3-Phospho-D-glyceroyl phosphate <=> 3-Phospho-D-glycerate. Reaction R01512 (pgk), as in step 7 of module M00001.

Further reactions
- Acetyl-CoA => Malonyl-CoA. ATP + Acetyl-CoA + HCO3- <=> ADP + Orthophosphate + Malonyl-CoA (R00742, EC 6.4.1.2). Catalysed by acetyl-CoA carboxylase, biotin carboxylase subunit: accC (C7M51_03969); acetyl-CoA carboxylase carboxyl transferase subunit alpha: accA (C7M51_00146); acetyl-CoA carboxylase carboxyl transferase subunit beta: accD (C7M51_02128); acetyl-CoA carboxylase biotin carboxyl carrier protein: accB (C7M51_03970).
- 3-Hydroxypropionyl-CoA => Propenoyl-CoA. 3-Hydroxypropionyl-CoA <=> Propenoyl-CoA + H2O (R03045, EC 4.2.1.17). Catalysed by 3-hydroxyacyl-CoA dehydrogenase / enoyl-CoA hydratase / 3-hydroxybutyryl-CoA epimerase: fadJ (C7M51_02147); 3-hydroxyacyl-CoA dehydrogenase / enoyl-CoA hydratase / 3-hydroxybutyryl-CoA epimerase / enoyl-CoA isomerase: fadB (C7M51_03157).
- Crotonoyl-CoA <=> (S)-3-Hydroxybutanoyl-CoA. (S)-3-Hydroxybutanoyl-CoA <=> Crotonoyl-CoA + H2O (R03026, EC 4.2.1.17). Catalysed by 3-hydroxyacyl-CoA dehydrogenase / enoyl-CoA hydratase / 3-hydroxybutyryl-CoA epimerase: fadJ; 3-hydroxyacyl-CoA dehydrogenase / enoyl-CoA hydratase / 3-hydroxybutyryl-CoA epimerase / enoyl-CoA isomerase: fadB.
- (S)-3-Hydroxybutanoyl-CoA <=> Acetoacetyl-CoA. (S)-3-Hydroxybutanoyl-CoA + NAD+ <=> Acetoacetyl-CoA + NADH + H+ (R01975, EC 1.1.1.35). Catalysed by 3-hydroxyacyl-CoA dehydrogenase / enoyl-CoA hydratase / 3-hydroxybutyryl-CoA epimerase: fadJ; 3-hydroxyacyl-CoA dehydrogenase / enoyl-CoA hydratase / 3-hydroxybutyryl-CoA epimerase / enoyl-CoA isomerase: fadB.
- Hydrogen peroxide => Oxygen. 2 Hydrogen peroxide <=> Oxygen + 2 H2O (R00009, EC 1.11.1.6). Catalysed by catalase: katE (C7M51_01123), katA (C7M51_02074).
- Glycine => L-Serine. 5,10-Methylenetetrahydrofolate + Glycine + H2O <=> Tetrahydrofolate + L-Serine (R00945, EC 2.1.2.1). Catalysed by glycine hydroxymethyltransferase: glyA1 (C7M51_02371).
- (S)-Malate <=> Pyruvate. (S)-Malate + NAD+ <=> Pyruvate + CO2 + NADH + H+ (R00214, EC 1.1.1.38). Catalysed by malate dehydrogenase (oxaloacetate-decarboxylating): maeA (C7M51_01983).
- Acetate => Acetyl-CoA. ATP + Acetate + CoA <=> AMP + Diphosphate + Acetyl-CoA (R00235, EC 6.2.1.1). Catalysed by acetyl-CoA synthetase: acs (C7M51_03054).
- CO2 => Formate. CO2 + Hydrogen <=> Formate (R12754, EC 1.17.98.5). Catalysed by formate dehydrogenase (hydrogenase) / hydrogen-dependent carbon dioxide reductase: fdhF_1 (C7M51_00234), fdhF_2 (C7M51_00235), fdhF_3 (C7M51_00238), fdhF_4 (C7M51_04185), fdhF_5 (C7M51_04186).
- Formate + Tetrahydrofolate => 10-Formyltetrahydrofolate. Tetrahydrofolate + Formate + ATP <=> ADP + Orthophosphate + 10-Formyltetrahydrofolate (R00943, EC 6.3.4.3). Catalysed by formate--tetrahydrofolate ligase: fhs (C7M51_01760).
- 10-Formyltetrahydrofolate => 5,10-Methenyltetrahydrofolate. 5,10-Methenyltetrahydrofolate + H2O <=> 10-Formyltetrahydrofolate + H+ (R01655, EC 3.5.4.9). Catalysed by methylenetetrahydrofolate dehydrogenase (NADP+) / methenyltetrahydrofolate cyclohydrolase: folD_1 (C7M51_00464), folD_2 (C7M51_01761).
- 5,10-Methenyltetrahydrofolate => 5,10-Methylenetetrahydrofolate. 5,10-Methylenetetrahydrofolate + NADP+ <=> 5,10-Methenyltetrahydrofolate + NADPH (R01220, EC 1.5.1.5). Catalysed by methylenetetrahydrofolate dehydrogenase (NADP+) / methenyltetrahydrofolate cyclohydrolase: folD_1, folD_2.
- 5,10-Methylenetetrahydrofolate => 5-Methyltetrahydrofolate. 5-Methyltetrahydrofolate + NAD+ <=> 5,10-Methylenetetrahydrofolate + NADH + H+ (R07168, EC 1.5.1.54). Catalysed by methylenetetrahydrofolate reductase (NADH): metF (C7M51_03258).
- 3-Oxopropanoate => Acetyl-CoA. 3-Oxopropanoate + CoA + NAD+ <=> Acetyl-CoA + CO2 + NADH + H+ (R00705, EC 1.2.1.18, 1.2.1.27). Catalysed by malonate-semialdehyde dehydrogenase (acetylating) / methylmalonate-semialdehyde dehydrogenase: bauC (C7M51_01803).
- 3-Oxopropanoate => Acetyl-CoA. 3-Oxopropanoate + CoA + NADP+ <=> Acetyl-CoA + CO2 + NADPH + H+ (R00706, EC 1.2.1.18). Catalysed by malonate-semialdehyde dehydrogenase (acetylating) / methylmalonate-semialdehyde dehydrogenase: bauC.
- Oxaloacetate => Phosphoenolpyruvate. ATP + Oxaloacetate <=> ADP + Phosphoenolpyruvate + CO2 (R00341, EC 4.1.1.49). Catalysed by phosphoenolpyruvate carboxykinase (ATP): pckA (C7M51_03847).
- (S)-Malate <=> Pyruvate + CO2. (S)-Malate + NADP+ <=> Pyruvate + CO2 + NADPH + H+ (R00216, EC 1.1.1.40). Catalysed by malate dehydrogenase (oxaloacetate-decarboxylating)(NADP+): maeB (C7M51_02278).
- D-Ribose 5-phosphate <=> 5-Phospho-alpha-D-ribose 1-diphosphate. ATP + D-Ribose 5-phosphate <=> AMP + 5-Phospho-alpha-D-ribose 1-diphosphate (R01049, EC 2.7.6.1). Catalysed by ribose-phosphate pyrophosphokinase: prs (C7M51_01088).
- 2-Oxoglutarate <=> L-Glutamate. L-Glutamate + NADP+ + H2O <=> 2-Oxoglutarate + Ammonia + NADPH + H+ (R00248, EC 1.4.1.3). Catalysed by glutamate dehydrogenase (NAD(P)+): gdhA (C7M51_01036).
- (Z)-But-2-ene-1,2,3-tricarboxylate <=> (2S,3R)-3-Hydroxybutane-1,2,3-tricarboxylate. (2S,3R)-3-Hydroxybutane-1,2,3-tricarboxylate <=> (Z)-But-2-ene-1,2,3-tricarboxylate + H2O (R04425, EC 4.2.1.99). Catalysed by aconitate hydratase 2 / 2-methylisocitrate dehydratase: acnB_1, acnB_2; aconitate hydratase A / 2-methylisocitrate dehydratase: acnA.
- 2-Oxoglutarate => Succinyl-CoA. 2-Oxoglutarate + CoA + NAD+ <=> Succinyl-CoA + CO2 + NADH + H+ (R08549, EC 1.2.1.105). Catalysed by 2-oxoglutarate dehydrogenase E1 component: sucA; dihydrolipoyl dehydrogenase: lpdA; 2-oxoglutarate dehydrogenase E2 component (dihydrolipoamide succinyltransferase): sucB.
- alpha-D-Glucose 6-phosphate <=> beta-D-Fructose 6-phosphate (R02740, EC 5.3.1.9). Catalysed by glucose-6-phosphate isomerase: pgi.
- L-Serine => Ammonia + Pyruvate. L-Serine <=> Pyruvate + Ammonia (R00220, EC 4.3.1.17, 4.3.1.19). Catalysed by L-serine dehydratase: sdaA (C7M51_01515); threonine dehydratase: ilvA (C7M51_03227).
- Ammonia => Carbamoyl phosphate. ATP + Ammonia + HCO3- <=> ADP + Carbamoyl phosphate + H2O (R00150, EC 2.7.2.2). Catalysed by carbamate kinase: arcC1 (C7M51_04192).
- Formate => CO2. Formate + NAD+ <=> H+ + CO2 + NADH (R00519, EC 1.17.1.9). Catalysed by formate dehydrogenase major subunit: C7M51_01137; formate dehydrogenase iron-sulfur subunit: fdoH (C7M51_03640); formate dehydrogenase subunit gamma: fdoI (C7M51_03639).
- D-Gluconic acid => 6-Phospho-D-gluconate. ATP + D-Gluconic acid <=> ADP + 6-Phospho-D-gluconate (R01737, EC 2.7.1.12). Catalysed by gluconokinase: gntK (C7M51_03795).
- Formaldehyde => Formate. S-Formylglutathione + H2O <=> Formate + Glutathione (R00527, EC 3.1.2.12). Catalysed by S-formylglutathione hydrolase: yeiG (C7M51_01994).
- Formaldehyde => Formate. S-(Hydroxymethyl)glutathione + NAD+ <=> S-Formylglutathione + NADH + H+ (R06983, EC 1.1.1.284). Catalysed by S-(hydroxymethyl)glutathione dehydrogenase / alcohol dehydrogenase: frmA (C7M51_01993).

Modules complete in this genome
- Serine biosynthesis, glycerate-3P => serine (M00020)
- Cysteine biosynthesis, serine => cysteine (M00021)
- Citrate cycle, first carbon oxidation, oxaloacetate => 2-oxoglutarate (M00010)
- Citrate cycle, second carbon oxidation, 2-oxoglutarate => oxaloacetate (M00011)
- Glycolysis, core module involving three-carbon compounds (M00002)
- Pentose phosphate pathway (Pentose phosphate cycle) (M00004)
- PRPP biosynthesis, ribose-5P => PRPP (M00005)
- Pentose phosphate pathway, oxidative phase, glucose-6P => ribulose-5P (M00006)
- Glycolysis (Embden-Meyerhof pathway), glucose => pyruvate (M00001)
- Pentose phosphate pathway, non-oxidative phase, fructose-6P => ribose-5P (M00007)
- Citrate cycle (TCA cycle, Krebs cycle) (M00009)
- Glycine cleavage system (M00621)
- Phosphate acetyltransferase-acetate kinase pathway, acetyl-CoA => acetate (M00579)
- CAM (Crassulacean acid metabolism), dark (M00168)
- Pyruvate oxidation, pyruvate => acetyl-CoA (M00307)
